Pathway: Ribosome biogenesis in eukaryotes - Achromobacter xylosoxidans NH44784-1996
KEGG pathway axo03008
Organism: Achromobacter xylosoxidans NH44784-1996 (Prokaryotes > Bacteria > Betaproteobacteria > Achromobacter)
Projected from a reference pathway through KEGG orthologs, so not all of it need apply to this organism.
Class: Genetic Information Processing > Translation

## Genes
NH44784_005181: Ribonuclease III [K03685; EC 3.1.26.3]
NH44784_003321: 3'-to-5' oligoribonuclease (orn [K13288; EC 3.1.-.-]
